ecModel_batch (SysBioChalmers/EnzymeConstrained_humanModels): Glycerolipid metabolism (part 1 of 2)
Organism: Homo sapiens
300 reactions and 40 genes.

1. (arm)
   glycerol + NADP+ -> pmet_HMR_0458  (mitochondria)
   Genes: AKR1B1 or AKR1A1 or ADH5 or AKR1B10

2. (No1)
   1.9425e-06 prot_P15121 [extracellular] + pmet_HMR_0458 [mitochondria] -> glyceraldehyde [mitochondria] + H+ [mitochondria] + NADPH [mitochondria]
   Genes: AKR1B1

3. (arm)
   glyceraldehyde + H2O + NAD+ -> pmet_HMR_0459  (mitochondria)
   Genes: ALDH3A2 or ALDH2 or ALDH1B1 or ALDH9A1 or ALDH7A1

4. (No1)
   7.9365e-05 prot_P51648 [extracellular] + pmet_HMR_0459 [mitochondria] -> glycerate [mitochondria] + 2 H+ [mitochondria] + NADH [mitochondria]
   Genes: ALDH3A2

5. (No2)
   7.9365e-05 prot_P05091 [extracellular] + pmet_HMR_0459 [mitochondria] -> glycerate [mitochondria] + 2 H+ [mitochondria] + NADH [mitochondria]
   Genes: ALDH2

6. (No3)
   7.9365e-05 prot_P30837 [extracellular] + pmet_HMR_0459 [mitochondria] -> glycerate [mitochondria] + 2 H+ [mitochondria] + NADH [mitochondria]
   Genes: ALDH1B1

7. (No4)
   7.9365e-05 prot_P49189 [extracellular] + pmet_HMR_0459 [mitochondria] -> glycerate [mitochondria] + 2 H+ [mitochondria] + NADH [mitochondria]
   Genes: ALDH9A1

8. (No5)
   7.9365e-05 prot_P49419 [extracellular] + pmet_HMR_0459 [mitochondria] -> glycerate [mitochondria] + 2 H+ [mitochondria] + NADH [mitochondria]
   Genes: ALDH7A1

9. (No2)
   0.0098155 prot_P14550 [extracellular] + pmet_HMR_0458 [mitochondria] -> glyceraldehyde [mitochondria] + H+ [mitochondria] + NADPH [mitochondria]
   Genes: AKR1A1

10. (No3)
   9.812e-07 prot_P11766 [extracellular] + pmet_HMR_0458 [mitochondria] -> glyceraldehyde [mitochondria] + H+ [mitochondria] + NADPH [mitochondria]
   Genes: ADH5

11. (No4)
   1.1067e-06 prot_O60218 [extracellular] + pmet_HMR_0458 [mitochondria] -> glyceraldehyde [mitochondria] + H+ [mitochondria] + NADPH [mitochondria]
   Genes: AKR1B10

12. (arm)
   lauroyl-CoA + sn-glycerol-3-phosphate -> pmet_HMR_0486  (cytosol)
   Genes: GPAM or GPAT3 or GPAT4

13. (No1)
   pmet_HMR_0486 [cytosol] + 0.0030259 prot_Q9HCL2 [extracellular] -> 1-acylglycerol-3P-laur [cytosol] + CoA [cytosol]
   Genes: GPAM

14. (No2)
   pmet_HMR_0486 [cytosol] + 0.0030259 prot_Q53EU6 [extracellular] -> 1-acylglycerol-3P-laur [cytosol] + CoA [cytosol]
   Genes: GPAT3

15. (No3)
   pmet_HMR_0486 [cytosol] + 0.0030259 prot_Q86UL3 [extracellular] -> 1-acylglycerol-3P-laur [cytosol] + CoA [cytosol]
   Genes: GPAT4

16. (arm)
   sn-glycerol-3-phosphate + tridecanoyl-CoA -> pmet_HMR_0487  (cytosol)
   Genes: GPAM or GPAT3 or GPAT4

17. (No1)
   0.0030259 prot_Q9HCL2 [extracellular] + pmet_HMR_0487 [cytosol] -> 1-acylglycerol-3P-tridec [cytosol] + CoA [cytosol]
   Genes: GPAM

18. (No2)
   0.0030259 prot_Q53EU6 [extracellular] + pmet_HMR_0487 [cytosol] -> 1-acylglycerol-3P-tridec [cytosol] + CoA [cytosol]
   Genes: GPAT3

19. (No3)
   0.0030259 prot_Q86UL3 [extracellular] + pmet_HMR_0487 [cytosol] -> 1-acylglycerol-3P-tridec [cytosol] + CoA [cytosol]
   Genes: GPAT4

20. (arm)
   myristoyl-CoA + sn-glycerol-3-phosphate -> pmet_HMR_0488  (cytosol)
   Genes: GPAM or GPAT3 or GPAT4

21. (No1)
   0.0030259 prot_Q9HCL2 [extracellular] + pmet_HMR_0488 [cytosol] -> 1-acylglycerol-3P-myrist [cytosol] + CoA [cytosol]
   Genes: GPAM

22. (No2)
   0.0030259 prot_Q53EU6 [extracellular] + pmet_HMR_0488 [cytosol] -> 1-acylglycerol-3P-myrist [cytosol] + CoA [cytosol]
   Genes: GPAT3

23. (No3)
   0.0030259 prot_Q86UL3 [extracellular] + pmet_HMR_0488 [cytosol] -> 1-acylglycerol-3P-myrist [cytosol] + CoA [cytosol]
   Genes: GPAT4

24. (arm)
   (9E)-tetradecenoyl-CoA + sn-glycerol-3-phosphate -> pmet_HMR_0489  (cytosol)
   Genes: GPAM or GPAT3 or GPAT4

25. (No1)
   0.0030259 prot_Q9HCL2 [extracellular] + pmet_HMR_0489 [cytosol] -> 1-acylglycerol-3P-9-tetrade [cytosol] + CoA [cytosol]
   Genes: GPAM

26. (No2)
   0.0030259 prot_Q53EU6 [extracellular] + pmet_HMR_0489 [cytosol] -> 1-acylglycerol-3P-9-tetrade [cytosol] + CoA [cytosol]
   Genes: GPAT3

27. (No3)
   0.0030259 prot_Q86UL3 [extracellular] + pmet_HMR_0489 [cytosol] -> 1-acylglycerol-3P-9-tetrade [cytosol] + CoA [cytosol]
   Genes: GPAT4

28. (arm)
   (7Z)-tetradecenoyl-CoA + 2 H+ + sn-glycerol-3-phosphate -> pmet_HMR_0490  (cytosol)
   Genes: GPAM or GPAT3 or GPAT4

29. (No1)
   0.0030259 prot_Q9HCL2 [extracellular] + pmet_HMR_0490 [cytosol] -> 1-acylglycerol-3P-7-tetrade [cytosol] + CoA [cytosol]
   Genes: GPAM

30. (No2)
   0.0030259 prot_Q53EU6 [extracellular] + pmet_HMR_0490 [cytosol] -> 1-acylglycerol-3P-7-tetrade [cytosol] + CoA [cytosol]
   Genes: GPAT3

31. (No3)
   0.0030259 prot_Q86UL3 [extracellular] + pmet_HMR_0490 [cytosol] -> 1-acylglycerol-3P-7-tetrade [cytosol] + CoA [cytosol]
   Genes: GPAT4

32. (arm)
   5-tetradecenoyl-CoA + sn-glycerol-3-phosphate -> pmet_HMR_0491  (cytosol)
   Genes: GPAM or GPAT3 or GPAT4

33. (No1)
   0.0030259 prot_Q9HCL2 [extracellular] + pmet_HMR_0491 [cytosol] -> 1-acylglycerol-3P-5-tetrade [cytosol] + CoA [cytosol]
   Genes: GPAM

34. (No2)
   0.0030259 prot_Q53EU6 [extracellular] + pmet_HMR_0491 [cytosol] -> 1-acylglycerol-3P-5-tetrade [cytosol] + CoA [cytosol]
   Genes: GPAT3

35. (No3)
   0.0030259 prot_Q86UL3 [extracellular] + pmet_HMR_0491 [cytosol] -> 1-acylglycerol-3P-5-tetrade [cytosol] + CoA [cytosol]
   Genes: GPAT4

36. (arm)
   pentadecanoyl-CoA + sn-glycerol-3-phosphate -> pmet_HMR_0492  (cytosol)
   Genes: GPAM or GPAT3 or GPAT4

37. (No1)
   0.0030259 prot_Q9HCL2 [extracellular] + pmet_HMR_0492 [cytosol] -> 1-acylglycerol-3P-pentade [cytosol] + CoA [cytosol]
   Genes: GPAM

38. (No2)
   0.0030259 prot_Q53EU6 [extracellular] + pmet_HMR_0492 [cytosol] -> 1-acylglycerol-3P-pentade [cytosol] + CoA [cytosol]
   Genes: GPAT3

39. (No3)
   0.0030259 prot_Q86UL3 [extracellular] + pmet_HMR_0492 [cytosol] -> 1-acylglycerol-3P-pentade [cytosol] + CoA [cytosol]
   Genes: GPAT4

40. (arm)
   palmitoyl-CoA + sn-glycerol-3-phosphate -> pmet_HMR_0493  (cytosol)
   Genes: GPAM or GPAT3 or GPAT4

41. (No1)
   0.0030259 prot_Q9HCL2 [extracellular] + pmet_HMR_0493 [cytosol] -> 1-acylglycerol-3P-palm [cytosol] + CoA [cytosol]
   Genes: GPAM

42. (No2)
   0.0030259 prot_Q53EU6 [extracellular] + pmet_HMR_0493 [cytosol] -> 1-acylglycerol-3P-palm [cytosol] + CoA [cytosol]
   Genes: GPAT3

43. (No3)
   0.0030259 prot_Q86UL3 [extracellular] + pmet_HMR_0493 [cytosol] -> 1-acylglycerol-3P-palm [cytosol] + CoA [cytosol]
   Genes: GPAT4

44. (arm)
   palmitoleoyl-CoA + sn-glycerol-3-phosphate -> pmet_HMR_0494  (cytosol)
   Genes: GPAM or GPAT3 or GPAT4

45. (No1)
   0.0030259 prot_Q9HCL2 [extracellular] + pmet_HMR_0494 [cytosol] -> 1-acylglycerol-3P-palmn [cytosol] + CoA [cytosol]
   Genes: GPAM

46. (No2)
   0.0030259 prot_Q53EU6 [extracellular] + pmet_HMR_0494 [cytosol] -> 1-acylglycerol-3P-palmn [cytosol] + CoA [cytosol]
   Genes: GPAT3

47. (No3)
   0.0030259 prot_Q86UL3 [extracellular] + pmet_HMR_0494 [cytosol] -> 1-acylglycerol-3P-palmn [cytosol] + CoA [cytosol]
   Genes: GPAT4

48. (arm)
   7-hexadecenoyl-CoA + sn-glycerol-3-phosphate -> pmet_HMR_0495  (cytosol)
   Genes: GPAM or GPAT3 or GPAT4

49. (No1)
   0.0030259 prot_Q9HCL2 [extracellular] + pmet_HMR_0495 [cytosol] -> 1-acylglycerol-3P-7-hexade [cytosol] + CoA [cytosol]
   Genes: GPAM

50. (No2)
   0.0030259 prot_Q53EU6 [extracellular] + pmet_HMR_0495 [cytosol] -> 1-acylglycerol-3P-7-hexade [cytosol] + CoA [cytosol]
   Genes: GPAT3

51. (No3)
   0.0030259 prot_Q86UL3 [extracellular] + pmet_HMR_0495 [cytosol] -> 1-acylglycerol-3P-7-hexade [cytosol] + CoA [cytosol]
   Genes: GPAT4

52. (arm)
   heptadecanoyl-CoA + sn-glycerol-3-phosphate -> pmet_HMR_0496  (cytosol)
   Genes: GPAM or GPAT3 or GPAT4

53. (No1)
   0.0030259 prot_Q9HCL2 [extracellular] + pmet_HMR_0496 [cytosol] -> 1-acylglycerol-3P-heptade [cytosol] + CoA [cytosol]
   Genes: GPAM

54. (No2)
   0.0030259 prot_Q53EU6 [extracellular] + pmet_HMR_0496 [cytosol] -> 1-acylglycerol-3P-heptade [cytosol] + CoA [cytosol]
   Genes: GPAT3

55. (No3)
   0.0030259 prot_Q86UL3 [extracellular] + pmet_HMR_0496 [cytosol] -> 1-acylglycerol-3P-heptade [cytosol] + CoA [cytosol]
   Genes: GPAT4

56. (arm)
   (10Z)-heptadecenoyl-CoA + sn-glycerol-3-phosphate -> pmet_HMR_0497  (cytosol)
   Genes: GPAM or GPAT3 or GPAT4

57. (No1)
   0.0030259 prot_Q9HCL2 [extracellular] + pmet_HMR_0497 [cytosol] -> 1-acylglycerol-3P-10-heptade [cytosol] + CoA [cytosol]
   Genes: GPAM

58. (No2)
   0.0030259 prot_Q53EU6 [extracellular] + pmet_HMR_0497 [cytosol] -> 1-acylglycerol-3P-10-heptade [cytosol] + CoA [cytosol]
   Genes: GPAT3

59. (No3)
   0.0030259 prot_Q86UL3 [extracellular] + pmet_HMR_0497 [cytosol] -> 1-acylglycerol-3P-10-heptade [cytosol] + CoA [cytosol]
   Genes: GPAT4

60. (arm)
   9-heptadecenoyl-CoA + sn-glycerol-3-phosphate -> pmet_HMR_0498  (cytosol)
   Genes: GPAM or GPAT3 or GPAT4

61. (No1)
   0.0030259 prot_Q9HCL2 [extracellular] + pmet_HMR_0498 [cytosol] -> 1-acylglycerol-3P-9-heptade [cytosol] + CoA [cytosol]
   Genes: GPAM

62. (No2)
   0.0030259 prot_Q53EU6 [extracellular] + pmet_HMR_0498 [cytosol] -> 1-acylglycerol-3P-9-heptade [cytosol] + CoA [cytosol]
   Genes: GPAT3

63. (No3)
   0.0030259 prot_Q86UL3 [extracellular] + pmet_HMR_0498 [cytosol] -> 1-acylglycerol-3P-9-heptade [cytosol] + CoA [cytosol]
   Genes: GPAT4

64. (arm)
   sn-glycerol-3-phosphate + stearoyl-CoA -> pmet_HMR_0499  (cytosol)
   Genes: GPAM or GPAT3 or GPAT4

65. (No1)
   0.0030259 prot_Q9HCL2 [extracellular] + pmet_HMR_0499 [cytosol] -> 1-acylglycerol-3P-stea [cytosol] + CoA [cytosol]
   Genes: GPAM

66. (No2)
   0.0030259 prot_Q53EU6 [extracellular] + pmet_HMR_0499 [cytosol] -> 1-acylglycerol-3P-stea [cytosol] + CoA [cytosol]
   Genes: GPAT3

67. (No3)
   0.0030259 prot_Q86UL3 [extracellular] + pmet_HMR_0499 [cytosol] -> 1-acylglycerol-3P-stea [cytosol] + CoA [cytosol]
   Genes: GPAT4

68. (arm)
   (13Z)-octadecenoyl-CoA + sn-glycerol-3-phosphate -> pmet_HMR_0500  (cytosol)
   Genes: GPAM or GPAT3 or GPAT4

69. (No1)
   0.0030259 prot_Q9HCL2 [extracellular] + pmet_HMR_0500 [cytosol] -> 1-acylglycerol-3P-13-octade [cytosol] + CoA [cytosol]
   Genes: GPAM

70. (No2)
   0.0030259 prot_Q53EU6 [extracellular] + pmet_HMR_0500 [cytosol] -> 1-acylglycerol-3P-13-octade [cytosol] + CoA [cytosol]
   Genes: GPAT3

71. (No3)
   0.0030259 prot_Q86UL3 [extracellular] + pmet_HMR_0500 [cytosol] -> 1-acylglycerol-3P-13-octade [cytosol] + CoA [cytosol]
   Genes: GPAT4

72. (arm)
   cis-vaccenoyl-CoA + sn-glycerol-3-phosphate -> pmet_HMR_0501  (cytosol)
   Genes: GPAM or GPAT3 or GPAT4

73. (No1)
   0.0030259 prot_Q9HCL2 [extracellular] + pmet_HMR_0501 [cytosol] -> 1-acylglycerol-3P-cis-vac [cytosol] + CoA [cytosol]
   Genes: GPAM

74. (No2)
   0.0030259 prot_Q53EU6 [extracellular] + pmet_HMR_0501 [cytosol] -> 1-acylglycerol-3P-cis-vac [cytosol] + CoA [cytosol]
   Genes: GPAT3

75. (No3)
   0.0030259 prot_Q86UL3 [extracellular] + pmet_HMR_0501 [cytosol] -> 1-acylglycerol-3P-cis-vac [cytosol] + CoA [cytosol]
   Genes: GPAT4

76. (arm)
   oleoyl-CoA + sn-glycerol-3-phosphate -> pmet_HMR_0502  (cytosol)
   Genes: GPAM or GPAT3 or GPAT4

77. (No1)
   0.0030259 prot_Q9HCL2 [extracellular] + pmet_HMR_0502 [cytosol] -> 1-acylglycerol-3P-ol [cytosol] + CoA [cytosol]
   Genes: GPAM

78. (No2)
   0.0030259 prot_Q53EU6 [extracellular] + pmet_HMR_0502 [cytosol] -> 1-acylglycerol-3P-ol [cytosol] + CoA [cytosol]
   Genes: GPAT3

79. (No3)
   0.0030259 prot_Q86UL3 [extracellular] + pmet_HMR_0502 [cytosol] -> 1-acylglycerol-3P-ol [cytosol] + CoA [cytosol]
   Genes: GPAT4

80. (arm)
   (9E)-octadecenoyl-CoA + sn-glycerol-3-phosphate -> pmet_HMR_0503  (cytosol)
   Genes: GPAM or GPAT3 or GPAT4

81. (No1)
   0.0030259 prot_Q9HCL2 [extracellular] + pmet_HMR_0503 [cytosol] -> 1-acylglycerol-3P-9-octade [cytosol] + CoA [cytosol]
   Genes: GPAM

82. (No2)
   0.0030259 prot_Q53EU6 [extracellular] + pmet_HMR_0503 [cytosol] -> 1-acylglycerol-3P-9-octade [cytosol] + CoA [cytosol]
   Genes: GPAT3

83. (No3)
   0.0030259 prot_Q86UL3 [extracellular] + pmet_HMR_0503 [cytosol] -> 1-acylglycerol-3P-9-octade [cytosol] + CoA [cytosol]
   Genes: GPAT4

84. (arm)
   (7Z)-octadecenoyl-CoA + sn-glycerol-3-phosphate -> pmet_HMR_0504  (cytosol)
   Genes: GPAM or GPAT3 or GPAT4

85. (No1)
   0.0030259 prot_Q9HCL2 [extracellular] + pmet_HMR_0504 [cytosol] -> 1-acylglycerol-3P-7-octade [cytosol] + CoA [cytosol]
   Genes: GPAM

86. (No2)
   0.0030259 prot_Q53EU6 [extracellular] + pmet_HMR_0504 [cytosol] -> 1-acylglycerol-3P-7-octade [cytosol] + CoA [cytosol]
   Genes: GPAT3

87. (No3)
   0.0030259 prot_Q86UL3 [extracellular] + pmet_HMR_0504 [cytosol] -> 1-acylglycerol-3P-7-octade [cytosol] + CoA [cytosol]
   Genes: GPAT4

88. (arm)
   (6Z,9Z)-octadecadienoyl-CoA + sn-glycerol-3-phosphate -> pmet_HMR_0505  (cytosol)
   Genes: GPAM or GPAT3 or GPAT4

89. (No1)
   0.0030259 prot_Q9HCL2 [extracellular] + pmet_HMR_0505 [cytosol] -> 1-acylglycerol-3P-6,9-octa [cytosol] + CoA [cytosol]
   Genes: GPAM

90. (No2)
   0.0030259 prot_Q53EU6 [extracellular] + pmet_HMR_0505 [cytosol] -> 1-acylglycerol-3P-6,9-octa [cytosol] + CoA [cytosol]
   Genes: GPAT3

91. (No3)
   0.0030259 prot_Q86UL3 [extracellular] + pmet_HMR_0505 [cytosol] -> 1-acylglycerol-3P-6,9-octa [cytosol] + CoA [cytosol]
   Genes: GPAT4

92. (arm)
   nonadecanoyl-CoA + sn-glycerol-3-phosphate -> pmet_HMR_0506  (cytosol)
   Genes: GPAM or GPAT3 or GPAT4

93. (No1)
   0.0030259 prot_Q9HCL2 [extracellular] + pmet_HMR_0506 [cytosol] -> 1-acylglycerol-3P-nanode [cytosol] + CoA [cytosol]
   Genes: GPAM

94. (No2)
   0.0030259 prot_Q53EU6 [extracellular] + pmet_HMR_0506 [cytosol] -> 1-acylglycerol-3P-nanode [cytosol] + CoA [cytosol]
   Genes: GPAT3

95. (No3)
   0.0030259 prot_Q86UL3 [extracellular] + pmet_HMR_0506 [cytosol] -> 1-acylglycerol-3P-nanode [cytosol] + CoA [cytosol]
   Genes: GPAT4

96. (arm)
   eicosanoyl-CoA + sn-glycerol-3-phosphate -> pmet_HMR_0507  (cytosol)
   Genes: GPAM or GPAT3 or GPAT4

97. (No1)
   0.0030259 prot_Q9HCL2 [extracellular] + pmet_HMR_0507 [cytosol] -> 1-acylglycerol-3P-eico [cytosol] + CoA [cytosol]
   Genes: GPAM

98. (No2)
   0.0030259 prot_Q53EU6 [extracellular] + pmet_HMR_0507 [cytosol] -> 1-acylglycerol-3P-eico [cytosol] + CoA [cytosol]
   Genes: GPAT3

99. (No3)
   0.0030259 prot_Q86UL3 [extracellular] + pmet_HMR_0507 [cytosol] -> 1-acylglycerol-3P-eico [cytosol] + CoA [cytosol]
   Genes: GPAT4

100. (arm)
   (13Z)-eicosenoyl-CoA + sn-glycerol-3-phosphate -> pmet_HMR_0508  (cytosol)
   Genes: GPAM or GPAT3 or GPAT4

101. (No1)
   0.0030259 prot_Q9HCL2 [extracellular] + pmet_HMR_0508 [cytosol] -> 1-acylglycerol-3P-13-eicose [cytosol] + CoA [cytosol]
   Genes: GPAM

102. (No2)
   0.0030259 prot_Q53EU6 [extracellular] + pmet_HMR_0508 [cytosol] -> 1-acylglycerol-3P-13-eicose [cytosol] + CoA [cytosol]
   Genes: GPAT3

103. (No3)
   0.0030259 prot_Q86UL3 [extracellular] + pmet_HMR_0508 [cytosol] -> 1-acylglycerol-3P-13-eicose [cytosol] + CoA [cytosol]
   Genes: GPAT4

104. (arm)
   (11Z)-eicosenoyl-CoA + sn-glycerol-3-phosphate -> pmet_HMR_0509  (cytosol)
   Genes: GPAM or GPAT3 or GPAT4

105. (No1)
   0.0030259 prot_Q9HCL2 [extracellular] + pmet_HMR_0509 [cytosol] -> 1-acylglycerol-3P-11-eico [cytosol] + CoA [cytosol]
   Genes: GPAM

106. (No2)
   0.0030259 prot_Q53EU6 [extracellular] + pmet_HMR_0509 [cytosol] -> 1-acylglycerol-3P-11-eico [cytosol] + CoA [cytosol]
   Genes: GPAT3

107. (No3)
   0.0030259 prot_Q86UL3 [extracellular] + pmet_HMR_0509 [cytosol] -> 1-acylglycerol-3P-11-eico [cytosol] + CoA [cytosol]
   Genes: GPAT4

108. (arm)
   9-eicosenoyl-CoA + sn-glycerol-3-phosphate -> pmet_HMR_0510  (cytosol)
   Genes: GPAM or GPAT3 or GPAT4

109. (No1)
   0.0030259 prot_Q9HCL2 [extracellular] + pmet_HMR_0510 [cytosol] -> 1-acylglycerol-3P-9-eicose [cytosol] + CoA [cytosol]
   Genes: GPAM

110. (No2)
   0.0030259 prot_Q53EU6 [extracellular] + pmet_HMR_0510 [cytosol] -> 1-acylglycerol-3P-9-eicose [cytosol] + CoA [cytosol]
   Genes: GPAT3

111. (No3)
   0.0030259 prot_Q86UL3 [extracellular] + pmet_HMR_0510 [cytosol] -> 1-acylglycerol-3P-9-eicose [cytosol] + CoA [cytosol]
   Genes: GPAT4

112. (arm)
   (8Z,11Z)-eicosadienoyl-CoA + sn-glycerol-3-phosphate -> pmet_HMR_0511  (cytosol)
   Genes: GPAM or GPAT3 or GPAT4

113. (No1)
   0.0030259 prot_Q9HCL2 [extracellular] + pmet_HMR_0511 [cytosol] -> 1-acylglycerol-3P-8,11-eico [cytosol] + CoA [cytosol]
   Genes: GPAM

114. (No2)
   0.0030259 prot_Q53EU6 [extracellular] + pmet_HMR_0511 [cytosol] -> 1-acylglycerol-3P-8,11-eico [cytosol] + CoA [cytosol]
   Genes: GPAT3

115. (No3)
   0.0030259 prot_Q86UL3 [extracellular] + pmet_HMR_0511 [cytosol] -> 1-acylglycerol-3P-8,11-eico [cytosol] + CoA [cytosol]
   Genes: GPAT4

116. (arm)
   (5Z,8Z,11Z)-eicosatrienoyl-CoA + sn-glycerol-3-phosphate -> pmet_HMR_0512  (cytosol)
   Genes: GPAM or GPAT3 or GPAT4

117. (No1)
   0.0030259 prot_Q9HCL2 [extracellular] + pmet_HMR_0512 [cytosol] -> 1-acylglycerol-3P-5,8,11-eico [cytosol] + CoA [cytosol]
   Genes: GPAM

118. (No2)
   0.0030259 prot_Q53EU6 [extracellular] + pmet_HMR_0512 [cytosol] -> 1-acylglycerol-3P-5,8,11-eico [cytosol] + CoA [cytosol]
   Genes: GPAT3

119. (No3)
   0.0030259 prot_Q86UL3 [extracellular] + pmet_HMR_0512 [cytosol] -> 1-acylglycerol-3P-5,8,11-eico [cytosol] + CoA [cytosol]
   Genes: GPAT4

120. (arm)
   heneicosanoyl-CoA + sn-glycerol-3-phosphate -> pmet_HMR_0513  (cytosol)
   Genes: GPAM or GPAT3 or GPAT4

121. (No1)
   0.0030259 prot_Q9HCL2 [extracellular] + pmet_HMR_0513 [cytosol] -> 1-acylglycerol-3P-heneico [cytosol] + CoA [cytosol]
   Genes: GPAM

122. (No2)
   0.0030259 prot_Q53EU6 [extracellular] + pmet_HMR_0513 [cytosol] -> 1-acylglycerol-3P-heneico [cytosol] + CoA [cytosol]
   Genes: GPAT3

123. (No3)
   0.0030259 prot_Q86UL3 [extracellular] + pmet_HMR_0513 [cytosol] -> 1-acylglycerol-3P-heneico [cytosol] + CoA [cytosol]
   Genes: GPAT4

124. (arm)
   docosanoyl-CoA + sn-glycerol-3-phosphate -> pmet_HMR_0514  (cytosol)
   Genes: GPAM or GPAT3 or GPAT4

125. (No1)
   0.0030259 prot_Q9HCL2 [extracellular] + pmet_HMR_0514 [cytosol] -> 1-acylglycerol-3P-docosa [cytosol] + CoA [cytosol]
   Genes: GPAM

126. (No2)
   0.0030259 prot_Q53EU6 [extracellular] + pmet_HMR_0514 [cytosol] -> 1-acylglycerol-3P-docosa [cytosol] + CoA [cytosol]
   Genes: GPAT3

127. (No3)
   0.0030259 prot_Q86UL3 [extracellular] + pmet_HMR_0514 [cytosol] -> 1-acylglycerol-3P-docosa [cytosol] + CoA [cytosol]
   Genes: GPAT4

128. (arm)
   (13Z)-docosenoyl-CoA + sn-glycerol-3-phosphate -> pmet_HMR_0515  (cytosol)
   Genes: GPAM or GPAT3 or GPAT4

129. (No1)
   0.0030259 prot_Q9HCL2 [extracellular] + pmet_HMR_0515 [cytosol] -> 1-acylglycerol-3P-13-docose [cytosol] + CoA [cytosol]
   Genes: GPAM

130. (No2)
   0.0030259 prot_Q53EU6 [extracellular] + pmet_HMR_0515 [cytosol] -> 1-acylglycerol-3P-13-docose [cytosol] + CoA [cytosol]
   Genes: GPAT3

131. (No3)
   0.0030259 prot_Q86UL3 [extracellular] + pmet_HMR_0515 [cytosol] -> 1-acylglycerol-3P-13-docose [cytosol] + CoA [cytosol]
   Genes: GPAT4

132. (arm)
   (11Z)-docosenoyl-CoA + sn-glycerol-3-phosphate -> pmet_HMR_0516  (cytosol)
   Genes: GPAM or GPAT3 or GPAT4

133. (No1)
   0.0030259 prot_Q9HCL2 [extracellular] + pmet_HMR_0516 [cytosol] -> 1-acylglycerol-3P-11-docose [cytosol] + CoA [cytosol]
   Genes: GPAM

134. (No2)
   0.0030259 prot_Q53EU6 [extracellular] + pmet_HMR_0516 [cytosol] -> 1-acylglycerol-3P-11-docose [cytosol] + CoA [cytosol]
   Genes: GPAT3

135. (No3)
   0.0030259 prot_Q86UL3 [extracellular] + pmet_HMR_0516 [cytosol] -> 1-acylglycerol-3P-11-docose [cytosol] + CoA [cytosol]
   Genes: GPAT4

136. (arm)
   sn-glycerol-3-phosphate + tricosanoyl-CoA -> pmet_HMR_0517  (cytosol)
   Genes: GPAM or GPAT3 or GPAT4

137. (No1)
   0.0030259 prot_Q9HCL2 [extracellular] + pmet_HMR_0517 [cytosol] -> 1-acylglycerol-3P-trico [cytosol] + CoA [cytosol]
   Genes: GPAM

138. (No2)
   0.0030259 prot_Q53EU6 [extracellular] + pmet_HMR_0517 [cytosol] -> 1-acylglycerol-3P-trico [cytosol] + CoA [cytosol]
   Genes: GPAT3

139. (No3)
   0.0030259 prot_Q86UL3 [extracellular] + pmet_HMR_0517 [cytosol] -> 1-acylglycerol-3P-trico [cytosol] + CoA [cytosol]
   Genes: GPAT4

140. (arm)
   sn-glycerol-3-phosphate + tetracosanoyl-CoA -> pmet_HMR_0518  (cytosol)
   Genes: GPAM or GPAT3 or GPAT4

141. (No1)
   0.0030259 prot_Q9HCL2 [extracellular] + pmet_HMR_0518 [cytosol] -> 1-acylglycerol-3P-tetraco [cytosol] + CoA [cytosol]
   Genes: GPAM

142. (No2)
   0.0030259 prot_Q53EU6 [extracellular] + pmet_HMR_0518 [cytosol] -> 1-acylglycerol-3P-tetraco [cytosol] + CoA [cytosol]
   Genes: GPAT3

143. (No3)
   0.0030259 prot_Q86UL3 [extracellular] + pmet_HMR_0518 [cytosol] -> 1-acylglycerol-3P-tetraco [cytosol] + CoA [cytosol]
   Genes: GPAT4

144. (arm)
   (15Z)-tetracosenoyl-CoA + sn-glycerol-3-phosphate -> pmet_HMR_0519  (cytosol)
   Genes: GPAM or GPAT3 or GPAT4

145. (No1)
   0.0030259 prot_Q9HCL2 [extracellular] + pmet_HMR_0519 [cytosol] -> 1-acylglycerol-3P-15-tetra [cytosol] + CoA [cytosol]
   Genes: GPAM

146. (No2)
   0.0030259 prot_Q53EU6 [extracellular] + pmet_HMR_0519 [cytosol] -> 1-acylglycerol-3P-15-tetra [cytosol] + CoA [cytosol]
   Genes: GPAT3

147. (No3)
   0.0030259 prot_Q86UL3 [extracellular] + pmet_HMR_0519 [cytosol] -> 1-acylglycerol-3P-15-tetra [cytosol] + CoA [cytosol]
   Genes: GPAT4

148. (arm)
   hexacosanoyl-CoA + sn-glycerol-3-phosphate -> pmet_HMR_0520  (cytosol)
   Genes: GPAM or GPAT3 or GPAT4

149. (No1)
   0.0030259 prot_Q9HCL2 [extracellular] + pmet_HMR_0520 [cytosol] -> 1-acylglycerol-3P-hexacosa [cytosol] + CoA [cytosol]
   Genes: GPAM

150. (No2)
   0.0030259 prot_Q53EU6 [extracellular] + pmet_HMR_0520 [cytosol] -> 1-acylglycerol-3P-hexacosa [cytosol] + CoA [cytosol]
   Genes: GPAT3

151. (No3)
   0.0030259 prot_Q86UL3 [extracellular] + pmet_HMR_0520 [cytosol] -> 1-acylglycerol-3P-hexacosa [cytosol] + CoA [cytosol]
   Genes: GPAT4

152. (arm)
   hexacosenoyl-CoA + sn-glycerol-3-phosphate -> pmet_HMR_0521  (cytosol)
   Genes: GPAM or GPAT3 or GPAT4

153. (No1)
   0.0030259 prot_Q9HCL2 [extracellular] + pmet_HMR_0521 [cytosol] -> 1-acylglycerol-3P-hexecose [cytosol] + CoA [cytosol]
   Genes: GPAM

154. (No2)
   0.0030259 prot_Q53EU6 [extracellular] + pmet_HMR_0521 [cytosol] -> 1-acylglycerol-3P-hexecose [cytosol] + CoA [cytosol]
   Genes: GPAT3

155. (No3)
   0.0030259 prot_Q86UL3 [extracellular] + pmet_HMR_0521 [cytosol] -> 1-acylglycerol-3P-hexecose [cytosol] + CoA [cytosol]
   Genes: GPAT4